Organism: Rattus norvegicus
Category: Metabolite Pathway / Metabolic
Propagated by homology from SMP0023962

## Description
A triglyceride (TG, triacylglycerol, TAG, or triacylglyceride) is an ester derived from glycerol and three fatty acids. Triglycerides are the main constituents of body fat in humans and other animals, as well as vegetable fat. They are also present in the blood to enable the bidirectional transference of adipose fat and blood glucose from the liver, and are a major component of human skin oils. (Wikipedia) De novo biosynthesis of triglycerides is also known as the phosphatidic acid pathway, and it is mainly associated with the liver and adipose tissue. All membrane-localized enzymes are coloured dark green in the image. First, dihydroxyacetone phosphate (or glycerone phosphate) from glycolysis is used by the cytosolic enzyme glycerol-3-phosphate dehydrogenase [NAD(+)] to synthesize sn-glycerol 3-phosphate. Second, the mitochondrial outer membrane enzyme glycerol-3-phosphate acyltransferase esterifies an acyl-group to the sn-1 position of sn-glycerol 3-phosphate to form 1-acyl-sn-glycerol 3-phosphate (lysophosphatidic acid or LPA). The next three steps are localized to the endoplasmic reticulum membrane. The enzyme 1-acyl-sn-glycerol-3-phosphate acyltransferase converts LPA into phosphatidic acid (1,2-diacyl-sn-glycerol 3-phosphate) by esterifying an acyl-group to the sn-2 position of the glycerol backbone. Next, magnesium-dependent phosphatidate phosphatase catalyzes the conversion of phosphatidic acid into diacylglycerol. Last, the enzyme diacylglycerol O-acyltransferase synthesizes triacylglycerol from diacylglycerol and a fatty acyl-CoA.

## Proteins
Glycerol-3-phosphate dehydrogenase [NAD(+)], cytoplasmic (Gpd1, Q5I0F4)

## Metabolites
Arachidonyl-CoA; Coenzyme A; DG(24:1(15Z)/24:1(15Z)/0:0); Dihydroxyacetone phosphate; Glycerol 3-phosphate; Hydrogen Ion; LysoPA(24:1(15Z)/0:0); NAD; NADH; Nervonoyl-CoA; PA(24:1(15Z)/24:1(15Z)); Phosphate; TG(24:1(15Z)/24:1(15Z)/20:4(5Z,8Z,11Z,14Z)); Water

## Reactions among these elements
1. Dihydroxyacetone phosphate + NADH => Glycerol 3-phosphate + NAD; enzyme: Glycerol-3-phosphate dehydrogenase [NAD(+)], cytoplasmic
2. Nervonoyl-CoA + Glycerol 3-phosphate => Coenzyme A + LysoPA(24:1(15Z)/0:0); enzyme: Glycerol-3-phosphate acyltransferase (Gpat2)
3. LysoPA(24:1(15Z)/0:0) + Nervonoyl-CoA => Coenzyme A + PA(24:1(15Z)/24:1(15Z)); enzyme: 1-Acyl-sn-glycerol-3-phosphate acyltransferase
4. PA(24:1(15Z)/24:1(15Z)) + Water => DG(24:1(15Z)/24:1(15Z)/0:0) + Phosphate; enzyme: Phosphatidate phosphatase
5. DG(24:1(15Z)/24:1(15Z)/0:0) + Arachidonyl-CoA => TG(24:1(15Z)/24:1(15Z)/20:4(5Z,8Z,11Z,14Z)) + Coenzyme A; enzyme: Diacylglycerol O-acyltransferase

## References
PMID 15057822, PMID 22673903

Pathway: De Novo Triacylglycerol Biosynthesis TG(24:1(15Z)/24:1(15Z)/20:4(5Z,8Z,11Z,14Z)) (SMP0172756, PW174425)